# De Novo Triacylglycerol Biosynthesis TG(i-20:0/i-20:0/21:0) (PW149668)

Organism: Mus musculus
Category: Metabolic
Propagated by homology from PW041505

## Summary
A triglyceride (TG, triacylglycerol, TAG, or triacylglyceride) is an ester derived from glycerol and three fatty acids. Triglycerides are the main constituents of body fat in humans and other animals, as well as vegetable fat. They are also present in the blood to enable the bidirectional transference of adipose fat and blood glucose from the liver, and are a major component of human skin oils. (Wikipedia) De novo biosynthesis of triglycerides is also known as the phosphatidic acid pathway, and it is mainly associated with the liver and adipose tissue. All membrane-localized enzymes are coloured dark green in the image. First, dihydroxyacetone phosphate (or glycerone phosphate) from glycolysis is used by the cytosolic enzyme glycerol-3-phosphate dehydrogenase [NAD(+)] to synthesize sn-glycerol 3-phosphate. Second, the mitochondrial outer membrane enzyme glycerol-3-phosphate acyltransferase esterifies an acyl-group to the sn-1 position of sn-glycerol 3-phosphate to form 1-acyl-sn-glycerol 3-phosphate (lysophosphatidic acid or LPA). The next three steps are localized to the endoplasmic reticulum membrane. The enzyme 1-acyl-sn-glycerol-3-phosphate acyltransferase converts LPA into phosphatidic acid (1,2-diacyl-sn-glycerol 3-phosphate) by esterifying an acyl-group to the sn-2 position of the glycerol backbone. Next, magnesium-dependent phosphatidate phosphatase catalyzes the conversion of phosphatidic acid into diacylglycerol. Last, the enzyme diacylglycerol O-acyltransferase synthesizes triacylglycerol from diacylglycerol and a fatty acyl-CoA.

## Reactions among these elements
1. Dihydroxyacetone phosphate + NADH => Glycerol 3-phosphate + NAD; catalysed by Glycerol-3-phosphate dehydrogenase [NAD(+)], cytoplasmic (Gpd1)
2. Isoeicosanoyl-CoA + Glycerol 3-phosphate => Coenzyme A + LysoPA(i-20:0/0:0); catalysed by Glycerol-3-phosphate acyltransferase (Gpam)
3. LysoPA(i-20:0/0:0) + Isoeicosanoyl-CoA => Coenzyme A + PA(i-20:0/i-20:0); catalysed by 1-Acyl-sn-glycerol-3-phosphate acyltransferase (Agpat2)
4. PA(i-20:0/i-20:0) + Water => DG(i-20:0/i-20:0/0:0) + Phosphate; catalysed by Phosphatidate phosphatase (Lpin1)
5. DG(i-20:0/i-20:0/0:0) + Heneicosanoyl-CoA => TG(i-20:0/i-20:0/21:0) + Coenzyme A; catalysed by Diacylglycerol O-acyltransferase

## Proteins
Glycerol-3-phosphate dehydrogenase [NAD(+)], cytoplasmic (Gpd1, P13707)

## Metabolites
Coenzyme A; DG(i-20:0/i-20:0/0:0); Dihydroxyacetone phosphate; Glycerol 3-phosphate; Heneicosanoyl-CoA; Hydrogen Ion; Isoeicosanoyl-CoA; LysoPA(i-20:0/0:0); NAD; NADH; PA(i-20:0/i-20:0); Phosphate; TG(i-20:0/i-20:0/21:0); Water